Pathway: Pentose phosphate pathway - Variovorax paradoxus EPS
KEGG pathway vpe00030
Organism: Variovorax paradoxus EPS (Prokaryotes > Bacteria > Betaproteobacteria > Variovorax)
Projected from a reference pathway through KEGG orthologs, so not all of it need apply to this organism.
Class: Metabolism > Carbohydrate metabolism

The pentose phosphate pathway is a process of glucose turnover that produces NADPH as reducing equivalents and pentoses as essential parts of nucleotides. There are two different phases in the pathway. One is irreversible oxidative phase in which glucose-6P is converted to ribulose-5P by oxidative decarboxylation, and NADPH is generated. The other is reversible non-oxidative phase in which phosphorylated sugars are interconverted to generate xylulose-5P, ribulose-5P, and ribose-5P. Phosphoribosyl pyrophosphate (PRPP) formed from ribose-5P is an activated compound used in the biosynthesis of histidine and purine/pyrimidine nucleotides. This pathway map also shows the Entner-Doudoroff pathway where 6-P-gluconate is dehydrated and then cleaved into pyruvate and glyceraldehyde-3P.

Pentose phosphate pathway (Pentose phosphate cycle) (module M00004, complete in this genome):
1) beta-D-Glucose 6-phosphate => D-Glucono-1,5-lactone 6-phosphate. beta-D-Glucose 6-phosphate + NADP+ <=> D-Glucono-1,5-lactone 6-phosphate + NADPH + H+ (R02736, EC 1.1.1.363, 1.1.1.49). Catalysed by glucose-6-phosphate 1-dehydrogenase: Varpa_1180. Alternatively: beta-D-Glucose 6-phosphate + NAD+ <=> D-Glucono-1,5-lactone 6-phosphate + NADH + H+ (R10907, EC 1.1.1.363). Catalysed by glucose-6-phosphate 1-dehydrogenase: Varpa_1180.
2) D-Glucono-1,5-lactone 6-phosphate => 6-Phospho-D-gluconate. D-Glucono-1,5-lactone 6-phosphate + H2O <=> 6-Phospho-D-gluconate (R02035, EC 3.1.1.31). Catalysed by 6-phosphogluconolactonase: Varpa_1889, Varpa_1296, Varpa_1306.
3) 6-Phospho-D-gluconate => D-Ribulose 5-phosphate. 6-Phospho-D-gluconate + NADP+ <=> D-Ribulose 5-phosphate + CO2 + NADPH + H+ (R01528, EC 1.1.1.44). Catalysed by 6-phosphogluconate dehydrogenase: Varpa_1860. Alternatively: 6-Phospho-D-gluconate + NAD+ <=> D-Ribulose 5-phosphate + CO2 + NADH + H+ (R10221, EC 1.1.1.343). Catalysed by 6-phosphogluconate dehydrogenase: Varpa_1860.
4) D-Ribulose 5-phosphate <=> D-Xylulose 5-phosphate (R01529, EC 5.1.3.1). Catalysed by ribulose-phosphate 3-epimerase: Varpa_0528.
5) From the product of step 3: D-Ribulose 5-phosphate <=> D-Ribose 5-phosphate. D-Ribose 5-phosphate <=> D-Ribulose 5-phosphate (R01056, EC 5.3.1.6). Catalysed by ribose 5-phosphate isomerase A: Varpa_3736.
6) D-Ribose 5-phosphate + D-Xylulose 5-phosphate <=> Sedoheptulose 7-phosphate + D-Glyceraldehyde 3-phosphate. Sedoheptulose 7-phosphate + D-Glyceraldehyde 3-phosphate <=> D-Ribose 5-phosphate + D-Xylulose 5-phosphate (R01641, EC 2.2.1.1). Catalysed by transketolase: Varpa_5974.
7) Sedoheptulose 7-phosphate + D-Glyceraldehyde 3-phosphate <=> D-Erythrose 4-phosphate + D-Fructose 6-phosphate (R08575, EC 2.2.1.2). Catalysed by transaldolase: Varpa_1186.
8) D-Erythrose 4-phosphate + D-Xylulose 5-phosphate <=> D-Fructose 6-phosphate + D-Glyceraldehyde 3-phosphate. D-Fructose 6-phosphate + D-Glyceraldehyde 3-phosphate <=> D-Erythrose 4-phosphate + D-Xylulose 5-phosphate (R01067, EC 2.2.1.1). Catalysed by transketolase: Varpa_5974.
9) D-Fructose 6-phosphate <=> alpha-D-Glucose 6-phosphate. alpha-D-Glucose 6-phosphate <=> D-Fructose 6-phosphate (R13199, EC 5.3.1.9). Catalysed by glucose-6-phosphate isomerase: Varpa_1187.
10) alpha-D-Glucose 6-phosphate <=> beta-D-Glucose 6-phosphate (R02739, EC 5.3.1.9). Catalysed by glucose-6-phosphate isomerase: Varpa_1187.

Entner-Doudoroff pathway, glucose-6P => glyceraldehyde-3P + pyruvate (module M00008, complete in this genome):
1) beta-D-Glucose 6-phosphate => D-Glucono-1,5-lactone 6-phosphate. Reaction R02736 (Varpa_1180), as in step 1 of module M00004.
2) D-Glucono-1,5-lactone 6-phosphate => 6-Phospho-D-gluconate. Reaction R02035 (Varpa_1889, Varpa_1296, Varpa_1306), as in step 2 of module M00004.
3) 6-Phospho-D-gluconate => 2-Dehydro-3-deoxy-6-phospho-D-gluconate. 6-Phospho-D-gluconate <=> 2-Dehydro-3-deoxy-6-phospho-D-gluconate + H2O (R02036, EC 4.2.1.12). Catalysed by phosphogluconate dehydratase: Varpa_4283.
4) 2-Dehydro-3-deoxy-6-phospho-D-gluconate <=> D-Glyceraldehyde 3-phosphate + Pyruvate (R05605, EC 4.1.2.14). Catalysed by 2-dehydro-3-deoxyphosphogluconate aldolase / (4S)-4-hydroxy-2-oxoglutarate aldolase: Varpa_4282.

Formaldehyde assimilation, ribulose monophosphate pathway (module M00345, partly present):
1) D-Ribulose 5-phosphate + Formaldehyde <=> D-arabino-Hex-3-ulose 6-phosphate. Reaction R05338. No gene is listed for this step.
2) D-arabino-Hex-3-ulose 6-phosphate <=> D-Fructose 6-phosphate. Reaction R05339. No gene is listed for this step.
3) D-Fructose 6-phosphate => D-Fructose 1,6-bisphosphate. ATP + D-Fructose 6-phosphate <=> ADP + D-Fructose 1,6-bisphosphate (R00756, EC 2.7.1.11). Catalysed by ATP-dependent phosphofructokinase / diphosphate-dependent phosphofructokinase: Varpa_0462.
4) D-Fructose 1,6-bisphosphate <=> D-Glyceraldehyde 3-phosphate. D-Fructose 1,6-bisphosphate <=> Glycerone phosphate + D-Glyceraldehyde 3-phosphate (R01068, EC 4.1.2.13). Catalysed by fructose-bisphosphate aldolase, class I: Varpa_2645; fructose-bisphosphate aldolase, class II: Varpa_5817.

Further reactions:
D-Ribose 5-phosphate <=> 5-Phospho-alpha-D-ribose 1-diphosphate. ATP + D-Ribose 5-phosphate <=> AMP + 5-Phospho-alpha-D-ribose 1-diphosphate (R01049, EC 2.7.6.1). Catalysed by ribose-phosphate pyrophosphokinase: Varpa_4998.
6-Phospho-D-gluconate => 6-Phospho-2-dehydro-D-gluconate. 6-Phospho-D-gluconate + NAD+ <=> 6-Phospho-2-dehydro-D-gluconate + NADH + H+ (R02032, EC 1.1.1.43). Catalysed by phosphogluconate 2-dehydrogenase: Varpa_2201.
6-Phospho-D-gluconate => 6-Phospho-2-dehydro-D-gluconate. 6-Phospho-D-gluconate + NADP+ <=> 6-Phospho-2-dehydro-D-gluconate + NADPH + H+ (R02034, EC 1.1.1.43). Catalysed by phosphogluconate 2-dehydrogenase: Varpa_2201.
D-Fructose 6-phosphate <=> D-Fructose 1,6-bisphosphate. Diphosphate + D-Fructose 6-phosphate <=> Orthophosphate + D-Fructose 1,6-bisphosphate (R00764, EC 2.7.1.90). Catalysed by ATP-dependent phosphofructokinase / diphosphate-dependent phosphofructokinase: Varpa_0462.
D-Fructose 1,6-bisphosphate => D-Fructose 6-phosphate. D-Fructose 1,6-bisphosphate + H2O <=> D-Fructose 6-phosphate + Orthophosphate (R00762, EC 3.1.3.11). Catalysed by fructose-1,6-bisphosphatase I: Varpa_4381.
alpha-D-Glucose 6-phosphate <=> beta-D-Fructose 6-phosphate (R02740, EC 5.3.1.9). Catalysed by glucose-6-phosphate isomerase: Varpa_1187.
D-Gluconic acid => 6-Phospho-D-gluconate. ATP + D-Gluconic acid <=> ADP + 6-Phospho-D-gluconate (R01737, EC 2.7.1.12). Catalysed by gluconokinase: Varpa_4898.
D-Gluconic acid <=> 2-Keto-D-gluconic acid. D-Gluconic acid + NADP+ <=> 2-Keto-D-gluconic acid + NADPH + H+ (R01739, EC 1.1.1.215). Catalysed by glyoxylate/hydroxypyruvate/2-ketogluconate reductase: Varpa_1947.
2-Keto-D-gluconic acid => 6-Phospho-2-dehydro-D-gluconate. ATP + 2-Keto-D-gluconic acid <=> ADP + 6-Phospho-2-dehydro-D-gluconate (R02658, EC 2.7.1.13). Catalysed by dehydrogluconokinase: Varpa_2200.
D-Glycerate => 2-Phospho-D-glycerate. D-Glycerate + ATP <=> 2-Phospho-D-glycerate + ADP (R08572, EC 2.7.1.165). Catalysed by glycerate 2-kinase: Varpa_4534.
D-Glucono-1,5-lactone => D-Gluconic acid. D-Glucono-1,5-lactone + H2O <=> D-Gluconic acid (R01519, EC 3.1.1.17). Catalysed by gluconolactonase: Varpa_2275, Varpa_1476, Varpa_0801, Varpa_1904, Varpa_4397.
D-Ribose <=> D-Ribose 5-phosphate. ATP + D-Ribose <=> ADP + D-Ribose 5-phosphate (R01051, EC 2.7.1.15). Catalysed by ribokinase: Varpa_1082, Varpa_5245, Varpa_2647.
alpha-D-Ribose 1-phosphate <=> D-Ribose 5-phosphate (R01057, EC 5.4.2.2). Catalysed by phosphoglucomutase: Varpa_3215.
2-Deoxy-D-ribose 5-phosphate <=> D-Glyceraldehyde 3-phosphate. 2-Deoxy-D-ribose 5-phosphate <=> D-Glyceraldehyde 3-phosphate + Acetaldehyde (R01066, EC 4.1.2.4). Catalysed by deoxyribose-phosphate aldolase: Varpa_1085.
Deoxyribose <=> 2-Deoxy-D-ribose 5-phosphate. 2-Deoxy-D-ribose 5-phosphate + ADP <=> Deoxyribose + ATP (R02750, EC 2.7.1.15). Catalysed by ribokinase: Varpa_1082, Varpa_5245, Varpa_2647.
D-Glucose => D-Glucono-1,5-lactone. D-Glucose + Ubiquinone <=> D-Glucono-1,5-lactone + Ubiquinol (R06620, EC 1.1.5.2). Catalysed by quinoprotein glucose dehydrogenase: Varpa_5735.

Modules complete in this genome:
Pentose phosphate pathway (Pentose phosphate cycle) (M00004)
PRPP biosynthesis, ribose-5P => PRPP (M00005)
Pentose phosphate pathway, oxidative phase, glucose-6P => ribulose-5P (M00006)
Pentose phosphate pathway, non-oxidative phase, fructose-6P => ribose-5P (M00007)
Entner-Doudoroff pathway, glucose-6P => glyceraldehyde-3P + pyruvate (M00008)
